AGORA2 Escherichia coli PA42: Glycerophospholipid metabolism (part 1 of 2)
Organism: Escherichia coli PA42
190 reactions and 31 genes.

reaction | equation | compartment | EC | gene rule | PMID
AIHPDCOATA: 14-methyl-hexa-decanoyl-ACP[acyl-carrier-protein] transferase | 14-methyl-hexa-decanoyl-ACP + Coenzyme A ⇌ acyl carrier protein + fa12coa,Anteiso-C17:0 CoA Anteisoheptadecanoyl-CoA | cytosol | 2.3.1.180 | ECPA42_RS17500 or ECPA42_RS30020 or ECPA42_RS18270 | -
2MBCOATA: 2-methylbutanoyl-CoA[acyl-carrier-protein] transferase | 2-methylbutanoyl-CoA(4-) + acyl carrier protein ⇌ 2-methylbutanoyl-ACP,2-methylbutyryl-ACP + Coenzyme A | cytosol | 2.3.1.180 | ECPA42_RS18270 or ECPA42_RS30020 or ECPA42_RS17500 | -
AIPDCOATA: 12-methyl-tetra-decanoyl-ACP[acyl-carrier-protein] transferase | 12-methyl-tetra-decanoyl-ACP + Coenzyme A ⇌ acyl carrier protein + fa4coa,Anteiso-C15:0 CoA Anteisopentadecanoyl-CoA | cytosol | 2.3.1.180 | ECPA42_RS17500 or ECPA42_RS30020 or ECPA42_RS18270 | -
IBCOATA: 2-methylpropionyl-CoA[acyl-carrier-protein] transferase | acyl carrier protein + isobutyryl-CoA(4-) ⇌ 2-methylpropionyl-ACP,isobutyryl-ACP + Coenzyme A | cytosol | 2.3.1.180 | ECPA42_RS18270 or ECPA42_RS17500 or ECPA42_RS30020 | -
IHDCOATA: 14-methyl-pentadecanoyl-ACP[acyl-carrier-protein] transferase | 14-methyl-pentadecanoyl-ACP + Coenzyme A ⇌ acyl carrier protein + fa6coa,Iso-C16:0 CoA Isohexadecanoyl-CoA | cytosol | 2.3.1.180 | ECPA42_RS30020 or ECPA42_RS17500 or ECPA42_RS18270 | -
IHPDCOATA: 15-methyl-hexa-decanoyl-ACP[acyl-carrier-protein] transferase | 15-methyl-hexa-decanoyl-ACP + Coenzyme A ⇌ acyl carrier protein + fa11coa, Iso-C17:0 CoA Isoheptadecanoyl-CoA | cytosol | 2.3.1.180 | ECPA42_RS30020 or ECPA42_RS17500 or ECPA42_RS18270 | -
IPDCOATA: 13-methyl-tetra-decanoyl-ACP[acyl-carrier-protein] transferase | 13-methyl-tetra-decanoyl-ACP + Coenzyme A ⇌ acyl carrier protein + fa3coa,Iso-C15:0 CoA Isopentadecanoyl-CoA | cytosol | 2.3.1.180 | ECPA42_RS17500 or ECPA42_RS30020 or ECPA42_RS18270 | -
ITDCOATA: 12-methyl-tridecanoyl-ACP[acyl-carrier-protein] transferase | 12-methyl-tridecanoyl-ACP + Coenzyme A ⇌ acyl carrier protein + fa1coa,Iso-C14:0 CoA Isotetradecanoyl-CoA | cytosol | 2.3.1.180 | ECPA42_RS18270 or ECPA42_RS17500 or ECPA42_RS30020 | -
IVCOATA: 3-methylbutanoyl-CoA[acyl-carrier-protein] transferase | acyl carrier protein + Isovaleryl-CoA ⇌ 3-methylbutanoyl-ACP,isovaleryl-ACP + Coenzyme A | cytosol | 2.3.1.180 | ECPA42_RS17500 or ECPA42_RS30020 or ECPA42_RS18270 | -
PMTCOATA: hexadecanoyl-ACP[acyl-carrier-protein] transferase | Coenzyme A + Palmitoyl-ACP (n-C16:0ACP) ⇌ acyl carrier protein + Palmitoyl-CoA (n-C16:0CoA) | cytosol | 2.3.1.180 | ECPA42_RS30020 or ECPA42_RS17500 or ECPA42_RS18270 | -
STCOATA: stearyl-ACP[acyl-carrier-protein] transferase | Coenzyme A + Octadecanoyl-ACP (n-C18:0ACP) ⇌ acyl carrier protein + Stearoyl-CoA (n-C18:0CoA) | cytosol | 2.3.1.180 | ECPA42_RS18270 or ECPA42_RS30020 or ECPA42_RS17500 | -
TDCOATA: tetradecanoyl-ACP[acyl-carrier-protein] transferase | Coenzyme A + Myristoyl-ACP (n-C14:0ACP) ⇌ acyl carrier protein + Tetradecanoyl-CoA (n-C14:0CoA) | cytosol | 2.3.1.180 | ECPA42_RS30020 or ECPA42_RS17500 or ECPA42_RS18270 | -
ACOAAGPAT140: myristoyl-1-acylglycerol-3-phosphate O-acyltransferase | 1-tetradecanoyl-sn-glycerol 3-phosphate + Tetradecanoyl-CoA (n-C14:0CoA) → Coenzyme A + 1,2-ditetradecanoyl-sn-glycerol 3-phosphate | cytosol | 2.3.1.51 | ECPA42_RS06340 | -
DASYN140: CDP-diacylglycerol synthetase (n-C14:0) | CTP + proton + 1,2-ditetradecanoyl-sn-glycerol 3-phosphate → CDP-1,2-ditetradecanoylglycerol + Diphosphate | cytosol | 2.7.7.41 | ECPA42_RS15075 or ECPA42_RS23425 | -
CDAPPA140: CDP-Diacylglycerol pyrophostatase (n-C14:0) | CDP-1,2-ditetradecanoylglycerol + Water → CMP + 2 proton + 1,2-ditetradecanoyl-sn-glycerol 3-phosphate | cytosol | 3.6.1.26 | ECPA42_RS01745 | -
PGSA140: Phosphatidylglycerol synthase (n-C14:0) | CDP-1,2-ditetradecanoylglycerol + Glycerol 3-phosphate → CMP + proton + Phosphatidylglycerophosphate (ditetradecanoyl, n-C14:0) | cytosol | 2.7.8.5 | ECPA42_RS15080 or ECPA42_RS12280 | -
PGPP140: phosphatidylglycerol phosphate phosphatase (n-C14:0) | Water + Phosphatidylglycerophosphate (ditetradecanoyl, n-C14:0) → Phosphatidylglycerol (ditetradecanoyl, n-C14:0) + hydrogenphosphate | cytosol | 3.1.3.27 | ECPA42_RS22040 or ECPA42_RS15645 | -
CLPNS140: myristoyl-cardiolipin synthase | 2 Phosphatidylglycerol (ditetradecanoyl, n-C14:0) ⇌ cardiolipin (tetratetradecanoyl, n-C14:0) + Glycerol | cytosol | 2.7.8.- | ECPA42_RS20020 or ECPA42_RS16180 | -
CLPNS160: palmitoyl-cardiolipin synthase | 2 Phosphatidylglycerol (dihexadecanoyl, n-C16:0) ⇌ cardiolipin (tetrahexadecanoyl, n-C16:0) + Glycerol | cytosol | 2.7.8.- | ECPA42_RS16180 or ECPA42_RS20020 | -
CLPNS180: stearoyl-cardiolipin synthase | 2 Phosphatidylglycerol (dioctadecanoyl, n-C18:0) ⇌ cardiolipin (tetraoctadecanoyl, n-C18:0) + Glycerol | cytosol | 2.7.8.- | ECPA42_RS20020 or ECPA42_RS16180 | -
CLPNSAI15: anteisopentadecanoyl-cardiolipin synthase | 2 Phosphatidylglycerol (12-methyl-tetradecanoyl, anteiso-C15) ⇌ cardiolipin (12-methyl-tetradecanoyl, anteiso-C15) + Glycerol | cytosol | 2.7.8.- | ECPA42_RS16180 or ECPA42_RS20020 | -
CLPNSAI17: anteisoheptadecanoyl-cardiolipin synthase | 2 Phosphatidylglycerol (14-methyl-hexadecanoyl, anteiso-C17) ⇌ cardiolipin (14-methyl-hexadecanoyl, anteiso-C17) + Glycerol | cytosol | 2.7.8.- | ECPA42_RS20020 or ECPA42_RS16180 | -
CLPNSI14: isotetradecanoyl-cardiolipin synthase | 2 Phosphatidylglycerol (12-methyltridecanoyl, iso-C14) ⇌ cardiolipin (12-methyl-tridecanoyl, iso-C14) + Glycerol | cytosol | 2.7.8.- | ECPA42_RS20020 or ECPA42_RS16180 | -
CLPNSI15: isopentadecanoyl-cardiolipin synthase | 2 Phosphatidylglycerol (13-methyltetradecanoyl, iso-C15) ⇌ cardiolipin (13-methyl-tetradecanoyl, iso-C15) + Glycerol | cytosol | 2.7.8.- | ECPA42_RS16180 or ECPA42_RS20020 | -
CLPNSI16: isohexadecanoyl-cardiolipin synthase | 2 Phosphatidylglycerol (14-methylpentadecanoyl, iso-C16) ⇌ cardiolipin (14-methyl-pentadecanoyl, iso-C16) + Glycerol | cytosol | 2.7.8.- | ECPA42_RS16180 or ECPA42_RS20020 | -
CLPNSI17: isoheptadecanoyl-cardiolipin synthase | 2 Phosphatidylglycerol (15-methyl-hexadecanoyl, iso-C17) ⇌ cardiolipin (15-methyl-hexadecanoyl, iso-C17) + Glycerol | cytosol | 2.7.8.- | ECPA42_RS20020 or ECPA42_RS16180 | -
GLYCDx: Glycerol dehydrogenase | Glycerol + Nicotinamide adenine dinucleotide → glycerone + proton + Nicotinamide adenine dinucleotide - reduced | cytosol | 1.1.1.6 | ECPA42_RS21195 or ECPA42_RS01580 | -
GLYK: Glycerol Kinase | ATP + Glycerol → ADP + Glycerol 3-phosphate + proton | cytosol | 2.7.1.30 | ECPA42_RS01705 | -
G3PAT120: glycerol-3-phosphate acyltransferase (C12:0) | Dodecanoyl-ACP (n-C12:0ACP) + Glycerol 3-phosphate → 1-acyl-sn-glycerol 3-phosphate(2-) + acyl carrier protein | cytosol | 2.3.1.15 | ECPA42_RS01105 or (ECPA42_RS06145 and ECPA42_RS17510) | -
AGPAT120: 1-tetradecanoyl-sn-glycerol 3-phosphate O-acyltransferase (n-C12:0) | 1-acyl-sn-glycerol 3-phosphate(2-) + Dodecanoyl-ACP (n-C12:0ACP) → acyl carrier protein + 1,2-didodecanoyl-sn-glycerol 3-phosphate | cytosol | 2.3.1.51 | ECPA42_RS06340 | -
DASYN120: CDP-diacylglycerol synthetase (n-C12:0) | CTP + proton + 1,2-didodecanoyl-sn-glycerol 3-phosphate → CDP-1,2-didodecanoylglycerol + Diphosphate | cytosol | 2.7.7.41 | ECPA42_RS23425 or ECPA42_RS15075 | -
CDAPPA120: CDP-Diacylglycerol pyrophostatase (n-C12:0) | CDP-1,2-didodecanoylglycerol + Water → CMP + 2 proton + 1,2-didodecanoyl-sn-glycerol 3-phosphate | cytosol | 3.6.1.26 | ECPA42_RS01745 | -
PGSA120: Phosphatidylglycerol synthase (n-C12:0) | CDP-1,2-didodecanoylglycerol + Glycerol 3-phosphate → CMP + proton + Phosphatidylglycerophosphate (didodecanoyl, n-C12:0) | cytosol | 2.7.8.5 | ECPA42_RS12280 or ECPA42_RS15080 | -
PGPP120: phosphatidylglycerol phosphate phosphatase (n-C14:0) | Water + Phosphatidylglycerophosphate (didodecanoyl, n-C12:0) → Phosphatidylglycerol (didodecanoyl, n-C12:0) + hydrogenphosphate | cytosol | 3.1.3.27 | ECPA42_RS22040 or ECPA42_RS15645 | -
PSSA120: Phosphatidylserine syntase (n-C12:0) | CDP-1,2-didodecanoylglycerol + L-serine → CMP + proton + phosphatidylserine (didodecanoyl, n-C12:0) | cytosol | 2.7.8.8 | ECPA42_RS08430 | -
PSD120: Phosphatidylserine decarboxylase (n-C12:0) | proton + phosphatidylserine (didodecanoyl, n-C12:0) → Carbon dioxide + phosphatidylethanolamine (didodecanoyl, n-C12:0) | cytosol | 4.1.1.65 | ECPA42_RS00505 | -
LPLIPAL1A120: Lysophospholipase L1 (2-acylglycerophosphotidate, n-C12:0) | 1-acyl-sn-glycerol 3-phosphate(2-) + Water → laurate + Glycerol 3-phosphate + proton | cytosol | 3.1.1.5 | ECPA42_RS02185 | -
G3PAT140: glycerol-3-phosphate acyltransferase (C14:0) | Glycerol 3-phosphate + Myristoyl-ACP (n-C14:0ACP) → 1-tetradecanoyl-sn-glycerol 3-phosphate + acyl carrier protein | cytosol | 2.3.1.15 | ECPA42_RS01105 or (ECPA42_RS06145 and ECPA42_RS17510) | -
AGPAT140: 1-tetradecanoyl-sn-glycerol 3-phosphate O-acyltransferase (n-C14:0) | 1-tetradecanoyl-sn-glycerol 3-phosphate + Myristoyl-ACP (n-C14:0ACP) → acyl carrier protein + 1,2-ditetradecanoyl-sn-glycerol 3-phosphate | cytosol | 2.3.1.51 | ECPA42_RS06340 | -
LPLIPAL1A140: Lysophospholipase L1 (2-acylglycerophosphotidate, n-C14:0) | 1-tetradecanoyl-sn-glycerol 3-phosphate + Water → Glycerol 3-phosphate + proton + tetradecanoate (n-C14:0) | cytosol | 3.1.1.5 | ECPA42_RS02185 | -
G3PAT141: glycerol-3-phosphate acyltransferase (C14:1) | Glycerol 3-phosphate + cis-tetradec-7-enoyl-[acyl-carrier protein] (n-C14:1) → 1-tetradec-7-enoyl-sn-glycerol 3-phosphate + acyl carrier protein | cytosol | 2.3.1.15 | ECPA42_RS01105 or (ECPA42_RS06145 and ECPA42_RS17510) | -
AGPAT141: 1-tetradec-7-enoyl-sn-glycerol 3-phosphate O-acyltransferase (n-C14:1) | 1-tetradec-7-enoyl-sn-glycerol 3-phosphate + cis-tetradec-7-enoyl-[acyl-carrier protein] (n-C14:1) → acyl carrier protein + 1,2-ditetradec-7-enoyl-sn-glycerol 3-phosphate | cytosol | 2.3.1.51 | ECPA42_RS06340 | -
DASYN141: CDP-diacylglycerol synthetase (n-C14:1) | CTP + proton + 1,2-ditetradec-7-enoyl-sn-glycerol 3-phosphate → CDP-1,2-ditetradec-7-enoylglycerol + Diphosphate | cytosol | 2.7.7.41 | ECPA42_RS15075 or ECPA42_RS23425 | -
CDAPPA141: CDP-Diacylglycerol pyrophostatase (n-C14:1) | CDP-1,2-ditetradec-7-enoylglycerol + Water → CMP + 2 proton + 1,2-ditetradec-7-enoyl-sn-glycerol 3-phosphate | cytosol | 3.6.1.26 | ECPA42_RS01745 | -
PGSA141: Phosphatidylglycerol synthase (n-C14:1) | CDP-1,2-ditetradec-7-enoylglycerol + Glycerol 3-phosphate → CMP + proton + Phosphatidylglycerophosphate (ditetradec-7-enoyl, n-C14:1) | cytosol | 2.7.8.5 | ECPA42_RS12280 or ECPA42_RS15080 | -
PGPP141: phosphatidylglycerol phosphate phosphatase (n-C14:1) | Water + Phosphatidylglycerophosphate (ditetradec-7-enoyl, n-C14:1) → Phosphatidylglycerol (ditetradec-7-enoyl, n-C14:1) + hydrogenphosphate | cytosol | 3.1.3.27 | ECPA42_RS22040 or ECPA42_RS15645 | -
PSSA141: Phosphatidylserine syntase (n-C14:1) | CDP-1,2-ditetradec-7-enoylglycerol + L-serine → CMP + proton + phosphatidylserine (ditetradec-7-enoyl, n-C14:1) | cytosol | 2.7.8.8 | ECPA42_RS08430 | -
PSD141: Phosphatidylserine decarboxylase (n-C14:1) | proton + phosphatidylserine (ditetradec-7-enoyl, n-C14:1) → Carbon dioxide + phosphatidylethanolamine (ditetradec-7-enoyl, n-C14:1) | cytosol | 4.1.1.65 | ECPA42_RS00505 | -
LPLIPAL1A141: Lysophospholipase L1 (2-acylglycerophosphotidate, n-C14:1) | 1-tetradec-7-enoyl-sn-glycerol 3-phosphate + Water → Glycerol 3-phosphate + proton + tetradecenoate (n-C14:1) | cytosol | 3.1.1.5 | ECPA42_RS02185 | -
G3PAT160: glycerol-3-phosphate acyltransferase (C16:0) | Glycerol 3-phosphate + Palmitoyl-ACP (n-C16:0ACP) → 1-hexadecanoyl-sn-glycerol 3-phosphate + acyl carrier protein | cytosol | 2.3.1.15 | ECPA42_RS01105 or (ECPA42_RS06145 and ECPA42_RS17510) | -
ACOAAGPAT160: palmitoyl-1-acylglycerol-3-phosphate O-acyltransferase | 1-hexadecanoyl-sn-glycerol 3-phosphate + Palmitoyl-CoA (n-C16:0CoA) → Coenzyme A + 1,2-dihexadecanoyl-sn-glycerol 3-phosphate | cytosol | 2.3.1.51 | ECPA42_RS06340 | -
DASYN160: CDP-diacylglycerol synthetase (n-C16:0) | CTP + proton + 1,2-dihexadecanoyl-sn-glycerol 3-phosphate → CDP-1,2-dihexadecanoylglycerol + Diphosphate | cytosol | 2.7.7.41 | ECPA42_RS15075 or ECPA42_RS23425 | -
CDAPPA160: CDP-Diacylglycerol pyrophostatase (n-C16:0) | CDP-1,2-dihexadecanoylglycerol + Water → CMP + 2 proton + 1,2-dihexadecanoyl-sn-glycerol 3-phosphate | cytosol | 3.6.1.26 | ECPA42_RS01745 | -
PGSA160: Phosphatidylglycerol synthase (n-C16:0) | CDP-1,2-dihexadecanoylglycerol + Glycerol 3-phosphate → CMP + proton + Phosphatidylglycerophosphate (dihexadecanoyl, n-C16:0) | cytosol | 2.7.8.5 | ECPA42_RS12280 or ECPA42_RS15080 | -
PGPP160: phosphatidylglycerol phosphate phosphatase (n-C16:0) | Water + Phosphatidylglycerophosphate (dihexadecanoyl, n-C16:0) → Phosphatidylglycerol (dihexadecanoyl, n-C16:0) + hydrogenphosphate | cytosol | 3.1.3.27 | ECPA42_RS22040 or ECPA42_RS15645 | -
PSSA160: Phosphatidylserine syntase (n-C16:0) | CDP-1,2-dihexadecanoylglycerol + L-serine → CMP + proton + phosphatidylserine (dihexadecanoyl, n-C16:0) | cytosol | 2.7.8.8 | ECPA42_RS08430 | -
PSD160: Phosphatidylserine decarboxylase (n-C16:0) | proton + phosphatidylserine (dihexadecanoyl, n-C16:0) → Carbon dioxide + phosphatidylethanolamine (dihexadecanoyl, n-C16:0) | cytosol | 4.1.1.65 | ECPA42_RS00505 | -
AGPAT160: 1-hexadecanoyl-sn-glycerol 3-phosphate O-acyltransferase (n-C16:0) | 1-hexadecanoyl-sn-glycerol 3-phosphate + Palmitoyl-ACP (n-C16:0ACP) → acyl carrier protein + 1,2-dihexadecanoyl-sn-glycerol 3-phosphate | cytosol | 2.3.1.51 | ECPA42_RS06340 | -
LPLIPAL1A160: Lysophospholipase L1 (2-acylglycerophosphotidate, n-C16:0) | 1-hexadecanoyl-sn-glycerol 3-phosphate + Water → Glycerol 3-phosphate + proton + Hexadecanoate (n-C16:0) | cytosol | 3.1.1.5 | ECPA42_RS02185 | -
G3PAT161: glycerol-3-phosphate acyltransferase (C16:1) | Glycerol 3-phosphate + cis-hexadec-9-enoyl-[acyl-carrier protein] (n-C16:1) → 1-hexadec-9-enoyl-sn-glycerol 3-phosphate + acyl carrier protein | cytosol | 2.3.1.15 | ECPA42_RS01105 or (ECPA42_RS17510 and ECPA42_RS06145) | -
AGPAT161: 1-hexadec-7-enoyl-sn-glycerol 3-phosphate O-acyltransferase (n-C16:1) | 1-hexadec-9-enoyl-sn-glycerol 3-phosphate + cis-hexadec-9-enoyl-[acyl-carrier protein] (n-C16:1) → acyl carrier protein + 1,2-dihexadec-9-enoyl-sn-glycerol 3-phosphate | cytosol | 2.3.1.51 | ECPA42_RS06340 | -
DASYN161: CDP-diacylglycerol synthetase (n-C16:1) | CTP + proton + 1,2-dihexadec-9-enoyl-sn-glycerol 3-phosphate → CDP-1,2-dihexadec-9-enoylglycerol + Diphosphate | cytosol | 2.7.7.41 | ECPA42_RS15075 or ECPA42_RS23425 | -
CDAPPA161: CDP-Diacylglycerol pyrophostatase (n-C16:1) | CDP-1,2-dihexadec-9-enoylglycerol + Water → CMP + 2 proton + 1,2-dihexadec-9-enoyl-sn-glycerol 3-phosphate | cytosol | 3.6.1.26 | ECPA42_RS01745 | -
PGSA161: Phosphatidylglycerol synthase (n-C16:1) | CDP-1,2-dihexadec-9-enoylglycerol + Glycerol 3-phosphate → CMP + proton + Phosphatidylglycerophosphate (dihexadec-9-enoyl, n-C16:1) | cytosol | 2.7.8.5 | ECPA42_RS12280 or ECPA42_RS15080 | -
PGPP161: phosphatidylglycerol phosphate phosphatase (n-C16:1) | Water + Phosphatidylglycerophosphate (dihexadec-9-enoyl, n-C16:1) → Phosphatidylglycerol (dihexadec-9-enoyl, n-C16:1) + hydrogenphosphate | cytosol | 3.1.3.27 | ECPA42_RS22040 or ECPA42_RS15645 | -
PSSA161: Phosphatidylserine syntase (n-C16:1) | CDP-1,2-dihexadec-9-enoylglycerol + L-serine → CMP + proton + phosphatidylserine (dihexadec-9-enoyl, n-C16:1) | cytosol | 2.7.8.8 | ECPA42_RS08430 | -
PSD161: Phosphatidylserine decarboxylase (n-C16:1) | proton + phosphatidylserine (dihexadec-9-enoyl, n-C16:1) → Carbon dioxide + phosphatidylethanolamine (dihexadec-9enoyl, n-C16:1) | cytosol | 4.1.1.65 | ECPA42_RS00505 | -
LPLIPAL1A161: Lysophospholipase L1 (2-acylglycerophosphotidate, n-C16:1) | 1-hexadec-9-enoyl-sn-glycerol 3-phosphate + Water → Glycerol 3-phosphate + proton + Hexadecenoate (n-C16:1) | cytosol | 3.1.1.5 | ECPA42_RS02185 | -
G3PAT180: glycerol-3-phosphate acyltransferase (C18:0) | Glycerol 3-phosphate + Octadecanoyl-ACP (n-C18:0ACP) → 1-octadecanoyl-sn-glycerol 3-phosphate + acyl carrier protein | cytosol | 2.3.1.15 | ECPA42_RS01105 or (ECPA42_RS06145 and ECPA42_RS17510) | -
ACOAAGPAT180: stearoyl-1-acylglycerol-3-phosphate O-acyltransferase | 1-octadecanoyl-sn-glycerol 3-phosphate + Stearoyl-CoA (n-C18:0CoA) → Coenzyme A + 1,2-dioctadecanoyl-sn-glycerol 3-phosphate | cytosol | 2.3.1.51 | ECPA42_RS06340 | -
DASYN180: CDP-diacylglycerol synthetase (n-C18:0) | CTP + proton + 1,2-dioctadecanoyl-sn-glycerol 3-phosphate → CDP-1,2-dioctadecanoylglycerol + Diphosphate | cytosol | 2.7.7.41 | ECPA42_RS23425 or ECPA42_RS15075 | -
CDAPPA180: CDP-Diacylglycerol pyrophostatase (n-C18:0) | CDP-1,2-dioctadecanoylglycerol + Water → CMP + 2 proton + 1,2-dioctadecanoyl-sn-glycerol 3-phosphate | cytosol | 3.6.1.26 | ECPA42_RS01745 | -
PGSA180: Phosphatidylglycerol synthase (n-C18:0) | CDP-1,2-dioctadecanoylglycerol + Glycerol 3-phosphate → CMP + proton + Phosphatidylglycerophosphate (dioctadecanoyl, n-C18:0) | cytosol | 2.7.8.5 | ECPA42_RS12280 or ECPA42_RS15080 | -
PGPP180: phosphatidylglycerol phosphate phosphatase (n-C18:0) | Water + Phosphatidylglycerophosphate (dioctadecanoyl, n-C18:0) → Phosphatidylglycerol (dioctadecanoyl, n-C18:0) + hydrogenphosphate | cytosol | 3.1.3.27 | ECPA42_RS22040 or ECPA42_RS15645 | -
PSSA180: Phosphatidylserine syntase (n-C18:0) | CDP-1,2-dioctadecanoylglycerol + L-serine → CMP + proton + phosphatidylserine (dioctadecanoyl, n-C18:0) | cytosol | 2.7.8.8 | ECPA42_RS08430 | -
PSD180: Phosphatidylserine decarboxylase (n-C18:0) | proton + phosphatidylserine (dioctadecanoyl, n-C18:0) → Carbon dioxide + phosphatidylethanolamine (dioctadecanoyl, n-C18:0) | cytosol | 4.1.1.65 | ECPA42_RS00505 | -
AGPAT180: 1-octadecanoyl-sn-glycerol 3-phosphate O-acyltransferase (n-C18:0) | 1-octadecanoyl-sn-glycerol 3-phosphate + Octadecanoyl-ACP (n-C18:0ACP) → acyl carrier protein + 1,2-dioctadecanoyl-sn-glycerol 3-phosphate | cytosol | 2.3.1.51 | ECPA42_RS06340 | -
LPLIPAL1A180: Lysophospholipase L1 (2-acylglycerophosphotidate, n-C18:0) | 1-octadecanoyl-sn-glycerol 3-phosphate + Water → Glycerol 3-phosphate + proton + octadecanoate (n-C18:0) | cytosol | 3.1.1.5 | ECPA42_RS02185 | -
G3PAT181: glycerol-3-phosphate acyltransferase (C18:1) | Glycerol 3-phosphate + cis-octadec-11-enoyl-[acyl-carrier protein] (n-C18:1) → 1-octadec-11-enoyl-sn-glycerol 3-phosphate + acyl carrier protein | cytosol | 2.3.1.15 | ECPA42_RS01105 or (ECPA42_RS06145 and ECPA42_RS17510) | -
AGPAT181: 1-octadec-7-enoyl-sn-glycerol 3-phosphate O-acyltransferase (n-C18:1) | 1-octadec-11-enoyl-sn-glycerol 3-phosphate + cis-octadec-11-enoyl-[acyl-carrier protein] (n-C18:1) → acyl carrier protein + 1,2-dioctadec-11-enoyl-sn-glycerol 3-phosphate | cytosol | 2.3.1.51 | ECPA42_RS06340 | -
DASYN181: CDP-diacylglycerol synthetase (n-C18:1) | CTP + proton + 1,2-dioctadec-11-enoyl-sn-glycerol 3-phosphate → CDP-1,2-dioctadec-11-enoylglycerol + Diphosphate | cytosol | 2.7.7.41 | ECPA42_RS23425 or ECPA42_RS15075 | -
CDAPPA181: CDP-Diacylglycerol pyrophostatase (n-C18:1) | CDP-1,2-dioctadec-11-enoylglycerol + Water → CMP + 2 proton + 1,2-dioctadec-11-enoyl-sn-glycerol 3-phosphate | cytosol | 3.6.1.26 | ECPA42_RS01745 | -
PGSA181: Phosphatidylglycerol synthase (n-C18:1) | CDP-1,2-dioctadec-11-enoylglycerol + Glycerol 3-phosphate → CMP + proton + Phosphatidylglycerophosphate (dioctadec-11-enoyl, n-C18:1) | cytosol | 2.7.8.5 | ECPA42_RS15080 or ECPA42_RS12280 | -
PGPP181: phosphatidylglycerol phosphate phosphatase (n-C18:1) | Water + Phosphatidylglycerophosphate (dioctadec-11-enoyl, n-C18:1) → Phosphatidylglycerol (dioctadec-11-enoyl, n-C18:1) + hydrogenphosphate | cytosol | 3.1.3.27 | ECPA42_RS22040 or ECPA42_RS15645 | -
PSSA181: Phosphatidylserine syntase (n-C18:1) | CDP-1,2-dioctadec-11-enoylglycerol + L-serine → CMP + proton + phosphatidylserine (dioctadec-11-enoyl, n-C18:1) | cytosol | 2.7.8.8 | ECPA42_RS08430 | -
PSD181: Phosphatidylserine decarboxylase (n-C18:1) | proton + phosphatidylserine (dioctadec-11-enoyl, n-C18:1) → Carbon dioxide + phosphatidylethanolamine (dioctadec-11-enoyl, n-C18:1) | cytosol | 4.1.1.65 | ECPA42_RS00505 | -
LPLIPAL1A181: Lysophospholipase L1 (2-acylglycerophosphotidate, n-C18:1) | 1-octadec-11-enoyl-sn-glycerol 3-phosphate + Water → Glycerol 3-phosphate + proton + octadecenoate (n-C18:1) | cytosol | 3.1.1.5 | ECPA42_RS02185 | -
G3PATAI15: anteisopentadecanoyl-glycerol-3-phosphate O-acyltransferase | fa4coa,Anteiso-C15:0 CoA Anteisopentadecanoyl-CoA + Glycerol 3-phosphate + proton → 1-anteisopentadecanoyl-sn-glycerol 3-phosphate (12-methyl-tetradecanoyl, anteiso-C15) + Coenzyme A | cytosol | 2.3.1.15 | ECPA42_RS01105 or (ECPA42_RS17510 and ECPA42_RS06145) | -
ACOAAGPATAI15: anteisopentadecanoyl-1-acylglycerol-3-phosphate O-acyltransferase | 1-anteisopentadecanoyl-sn-glycerol 3-phosphate (12-methyl-tetradecanoyl, anteiso-C15) + fa4coa,Anteiso-C15:0 CoA Anteisopentadecanoyl-CoA → Coenzyme A + proton + 1,2-dianteisopentadecanoyl-sn-glycerol 3-phosphate (12-methyl-tetradecanoyl, anteiso-C15) | cytosol | 2.3.1.51 | ECPA42_RS06340 | -
DASYNAI15: anteisopentadecanoyl-phosphatidate cytidylyltransferase | CTP + proton + 1,2-dianteisopentadecanoyl-sn-glycerol 3-phosphate (12-methyl-tetradecanoyl, anteiso-C15) → CDP-1,2-dianteisopentadecanoylglycerol (12-methyl-tetradecanoyl, anteiso-C15) + Diphosphate | cytosol | 2.7.7.41 | ECPA42_RS23425 or ECPA42_RS15075 | -
PGSAAI15: anteisopentadecanoyl-CDPdiacylglycerolsn-glycerol-3-phosphate 3-phosphatidyltransferase | CDP-1,2-dianteisopentadecanoylglycerol (12-methyl-tetradecanoyl, anteiso-C15) + Glycerol 3-phosphate → CMP + proton + Phosphatidylglycerophosphate (12-methyl-tetradecanoyl, anteiso-C15) | cytosol | 2.7.8.5 | ECPA42_RS12280 or ECPA42_RS15080 | -
PGPPAI15: anteisopentadecanoyl-Phosphatidylglycerophosphate phosphohydrolase | Water + Phosphatidylglycerophosphate (12-methyl-tetradecanoyl, anteiso-C15) → Phosphatidylglycerol (12-methyl-tetradecanoyl, anteiso-C15) + hydrogenphosphate | cytosol | 3.1.3.27 | ECPA42_RS22040 or ECPA42_RS15645 | -
PSSAAI15: anteisopentadecanoyl-CDPdiacylglycerol-serine O-phosphatidyltransferase | CDP-1,2-dianteisopentadecanoylglycerol (12-methyl-tetradecanoyl, anteiso-C15) + L-serine → CMP + proton + Phosphatidylserine (12-methyl-tetradecanoyl, anteiso-C15) | cytosol | 2.7.8.8 | ECPA42_RS08430 | -
PSDAI15: anteisopentadecanoyl-phosphatidylserine decarboxylase | proton + Phosphatidylserine (12-methyl-tetradecanoyl, anteiso-C15) → Carbon dioxide + Phosphatidylethanolamine (12-methyl-tetradecanoyl, anteiso-C15) | cytosol | 4.1.1.65 | ECPA42_RS00505 | -
G3PATAI17: anteisoheptadecanoyl-glycerol-3-phosphate O-acyltransferase | fa12coa,Anteiso-C17:0 CoA Anteisoheptadecanoyl-CoA + Glycerol 3-phosphate → 1-anteisoheptadecanoyl-sn-glycerol 3-phosphate (14-methyl-hexadecanoyl, anteiso-C17) + Coenzyme A | cytosol | 2.3.1.15 | ECPA42_RS01105 or (ECPA42_RS17510 and ECPA42_RS06145) | -
ACOAAGPATAI17: anteisoheptadecanoyl-1-acylglycerol-3-phosphate O-acyltransferase | 1-anteisoheptadecanoyl-sn-glycerol 3-phosphate (14-methyl-hexadecanoyl, anteiso-C17) + fa12coa,Anteiso-C17:0 CoA Anteisoheptadecanoyl-CoA → Coenzyme A + 1,2-dianteisoheptadecanoyl-sn-glycerol 3-phosphate (14-methyl-hexadecanoyl, anteiso-C17) | cytosol | 2.3.1.51 | ECPA42_RS06340 | -
DASYNAI17: anteisoheptadecanoyl-phosphatidate cytidylyltransferase | CTP + proton + 1,2-dianteisoheptadecanoyl-sn-glycerol 3-phosphate (14-methyl-hexadecanoyl, anteiso-C17) → CDP-1,2-dianteisoheptadecanoylglycerol (14-methyl-hexadecanoyl, anteiso-C17) + Diphosphate | cytosol | 2.7.7.41 | ECPA42_RS23425 or ECPA42_RS15075 | -
PGSAAI17: anteisoheptadecanoyl-CDPdiacylglycerolsn-glycerol-3-phosphate 3-phosphatidyltransferase | CDP-1,2-dianteisoheptadecanoylglycerol (14-methyl-hexadecanoyl, anteiso-C17) + Glycerol 3-phosphate → CMP + proton + Phosphatidylglycerophosphate (14-methyl-hexadecanoyl, anteiso-C17) | cytosol | 2.7.8.5 | ECPA42_RS15080 or ECPA42_RS12280 | -